SRR9274807.asm1 (Gibbons-Lab/2021_microbiome_course_data): Xylan Metabolism
Organism: an organism or community that the file does not name
4 reactions and 2 genes.
The model file names no subsystems; reactions are grouped by the subsystem or pathway that their identifiers have in BiGG, VMH, KEGG or MetaCyc, so a group may be only a fragment of its pathway.

1. Alpha-glucuronidase, de-branching xylan
   H2O + Xylan (4 backbone units, 1 glcur side chain) ⇌ D-Glucuronate + Xylotetraose  (cytosol)

2. Exo-xylosidase
   3 H2O + Xylotetraose ⇌ 4 D-Xylose  (cytosol)
   Genes: k141_20_5 or k141_24_20

3. Exo-xylosidase
   2 H2O + Xylotriose ⇌ 3 D-Xylose  (cytosol)
   Genes: k141_20_5 or k141_24_20

4. Exo-xylosidase
   H2O + Xylobiose ⇌ 2 D-Xylose  (cytosol)
   Genes: k141_20_5 or k141_24_20

Genes: k141_20_5, k141_24_20